# Carbon fixation in photosynthetic organisms - Spiroplasma sp. TU-14
KEGG pathway spit00710
Organism: Spiroplasma sp. TU-14 (Prokaryotes > Bacteria > Mycoplasmatota > Spiroplasma)
The steps and any description are KEGG's general ones. This genome's genes are matched to them by orthology.
Class: Metabolism > Energy metabolism

Reductive pentose phosphate cycle (Calvin cycle) (module M00165, partly present)
Step 1: CO2 + D-Ribulose 1,5-bisphosphate => 3-Phospho-D-glycerate. Reaction R00024. No gene is listed for this step.
Step 2: 3-Phospho-D-glycerate => 3-Phospho-D-glyceroyl phosphate. ATP + 3-Phospho-D-glycerate <=> ADP + 3-Phospho-D-glyceroyl phosphate (R01512, EC 2.7.2.3). Catalysed by phosphoglycerate kinase: pgk (STU14_v1c01240).
Step 3: 3-Phospho-D-glyceroyl phosphate => D-Glyceraldehyde 3-phosphate. D-Glyceraldehyde 3-phosphate + Orthophosphate + NAD+ <=> 3-Phospho-D-glyceroyl phosphate + NADH + H+ (R01061, EC 1.2.1.12). Catalysed by glyceraldehyde 3-phosphate dehydrogenase (phosphorylating): gap (STU14_v1c01480).
Step 4: D-Glyceraldehyde 3-phosphate <=> Glycerone phosphate (R01015, EC 5.3.1.1). Catalysed by triosephosphate isomerase (TIM): tpiA (STU14_v1c01330).
Step 5: D-Glyceraldehyde 3-phosphate + Glycerone phosphate => D-Fructose 1,6-bisphosphate. D-Fructose 1,6-bisphosphate <=> Glycerone phosphate + D-Glyceraldehyde 3-phosphate (R01068, EC 4.1.2.13). Catalysed by fructose-bisphosphate aldolase, class II: fbaA (STU14_v1c10240).
Step 6: D-Fructose 1,6-bisphosphate => D-Fructose 6-phosphate. D-Fructose 1,6-bisphosphate + H2O <=> D-Fructose 6-phosphate + Orthophosphate (R00762, EC 3.1.3.11). Catalysed by fructose-1,6-bisphosphatase II: glpX (STU14_v1c09180).
Step 7: D-Fructose 6-phosphate + D-Glyceraldehyde 3-phosphate <=> D-Erythrose 4-phosphate + D-Xylulose 5-phosphate (R01067, EC 2.2.1.1). Catalysed by transketolase: tkt (STU14_v1c04460), tkt (STU14_v1c05710).
Step 8: D-Erythrose 4-phosphate + Glycerone phosphate => Sedoheptulose 1,7-bisphosphate. Sedoheptulose 1,7-bisphosphate <=> Glycerone phosphate + D-Erythrose 4-phosphate (R01829, EC 4.1.2.13). Catalysed by fructose-bisphosphate aldolase, class II: fbaA.
Step 9: From the product of step 7: D-Erythrose 4-phosphate + D-Fructose 6-phosphate => Sedoheptulose 7-phosphate + D-Glyceraldehyde 3-phosphate. Reaction R08575. No gene is listed for this step.
Step 10: From the product of step 8: Sedoheptulose 1,7-bisphosphate => Sedoheptulose 7-phosphate. Reaction R01845. No gene is listed for this step.
Step 11: Sedoheptulose 7-phosphate + D-Glyceraldehyde 3-phosphate <=> D-Ribose 5-phosphate + D-Xylulose 5-phosphate (R01641, EC 2.2.1.1). Catalysed by transketolase: tkt.
Step 12: D-Ribose 5-phosphate <=> D-Ribulose 5-phosphate (R01056, EC 5.3.1.6). Catalysed by ribose 5-phosphate isomerase B: rpiB (STU14_v1c01120).
Step 13: From the product of step 11: D-Xylulose 5-phosphate => D-Ribulose 5-phosphate. D-Ribulose 5-phosphate <=> D-Xylulose 5-phosphate (R01529, EC 5.1.3.1). Catalysed by ribulose-phosphate 3-epimerase: rpe (STU14_v1c04930), rpe (STU14_v1c08540).
Step 14: D-Ribulose 5-phosphate => D-Ribulose 1,5-bisphosphate. Reaction R01523. No gene is listed for this step.
